One subsystem of AGORA2 Enterococcus durans ATCC 6056, a genome-scale metabolic model of Enterococcus durans ATCC 6056, version 2.01: 10 reactions and 10 genes.

1. 2 dehydropantoate formaldehyde lyase 3 methyl 2 oxobutanoate forming
   2-Dehydropantoate <=> 3-methyl-2-oxobutanoate + formaldehyde  (cytosol)
   Genes: g.29871.CDS.2979

2. acyl-carrier protein synthase, EC 2.7.8.7
   apoprotein + CoA => acyl carrier protein + H+ + adenosine 3,5-bismonophosphate(4-)  (cytosol)
   Genes: g.29871.CDS.815

3. 2-dehydropantoate 2-reductase, EC 1.1.1.169
   2-Dehydropantoate + H+ + NADPH => NADP+ + (R)-Pantoate  (cytosol)
   Genes: 1140001.4.360.peg or 1140001.4.658.peg

4. Pantothenate Kinase, EC 2.7.1.33
   ATP + (R)-Pantothenate => D-4-Phosphopantothenate + ADP + H+  (cytosol)
   Genes: 1140001.4.70_7.peg

5. Phosphopantothenate-Cysteine Ligase, EC 6.3.2.-, 6.3.2.5
   D-4-Phosphopantothenate + ATP + L-cysteine => N-((R)-4-Phosphopantothenoyl)-L-cysteine + AMP + H+ + Diphosphate  (cytosol)
   Genes: 1140001.3.peg.1232

6. Phosphopantothenoylcysteine Decarboxylase, EC 4.1.1.36
   N-((R)-4-Phosphopantothenoyl)-L-cysteine + H+ => CO2 + Pantetheine 4-phosphate  (cytosol)
   Genes: 1140001.4.698.peg

7. Phosphopantetheine Adenylyltransferase (Ec 2.7.7.3)
   ATP + H+ + Pantetheine 4-phosphate => Dephospho-CoA + Diphosphate  (cytosol)
   Genes: 1140001.4.2478_15.peg

8. Dephospho Coenzyme A Kinase, EC 2.7.1.24
   ATP + Dephospho-CoA => ADP + CoA + H+  (cytosol)
   Genes: 1140001.4.2084_12.peg

9. ATP:Pantothenate 4-Phosphotransferase, EC 2.7.1.33
   ATP + pantetheine <=> ADP + H+ + Pantetheine 4-phosphate  (cytosol)
   Genes: 1140001.4.70_7.peg

10. (R)-4-Phosphopantothenate:L-Cysteine Ligase Ec:6.3.2.5
   D-4-Phosphopantothenate + CTP + L-cysteine => N-((R)-4-Phosphopantothenoyl)-L-cysteine + CMP + H+ + Diphosphate  (cytosol)
   Genes: 1140001.4.699.peg

Genes: g.29871.CDS.2979, g.29871.CDS.815, 1140001.4.2084_12.peg, 1140001.4.360.peg, 1140001.4.658.peg, 1140001.4.70_7.peg, 1140001.4.698.peg, 1140001.3.peg.1232, 1140001.4.2478_15.peg, 1140001.4.699.peg

Subsystem: CoA synthesis